Transport, extracellular in Mus musculus (part 19 of 34)
Subsystem of Mus musculus (SchroederLabWSU/ecMMU1868-TPS), a genome-scale metabolic model of Mus musculus. It holds 6163 reactions and 291 genes.

reaction | equation | compartment | EC | gene rule | PMID
35DIODTYRte: Transport of 3, 5-Diiodo-L-Tyrosine | 3,5-Diiodo-L-Tyrosine [cytoplasm] + Sodium [extracellular] => 3,5-Diiodo-L-Tyrosine [extracellular] + Sodium [cytoplasm] | several | - | - | -
35DIODTYRte_REV: Transport of 3, 5-Diiodo-L-Tyrosine (reversible) | 3,5-Diiodo-L-Tyrosine [extracellular] + Sodium [cytoplasm] => 3,5-Diiodo-L-Tyrosine [cytoplasm] + Sodium [extracellular] | several | - | - | -
3AIBSYMPt: 3-Amino-Isobutyrate Transport, Sodium Symport | (S)-3-Aminoisobutyric Acid [extracellular] + 2 Sodium [extracellular] => (S)-3-Aminoisobutyric Acid [cytoplasm] + 2 Sodium [cytoplasm] | several | - | - | -
3AIBSYMPt_REV: 3-Amino-Isobutyrate Transport, Sodium Symport (reversible) | (S)-3-Aminoisobutyric Acid [cytoplasm] + 2 Sodium [cytoplasm] => (S)-3-Aminoisobutyric Acid [extracellular] + 2 Sodium [extracellular] | several | - | - | -
3AIBt1: 3-Amino-Isobutyrate Transport, Proton Symport | (S)-3-Aminoisobutyric Acid [extracellular] + H+ [extracellular] => (S)-3-Aminoisobutyric Acid [cytoplasm] + H+ [cytoplasm] | several | - | - | -
3AIBt: 3-amino-isobutyrate transport | (S)-3-Aminoisobutyric Acid [cytoplasm] => (S)-3-Aminoisobutyric Acid [extracellular] | several | - | - | -
3AIBt1_REV: 3-Amino-Isobutyrate Transport, Proton Symport (reversible) | (S)-3-Aminoisobutyric Acid [cytoplasm] + H+ [cytoplasm] => (S)-3-Aminoisobutyric Acid [extracellular] + H+ [extracellular] | several | - | - | -
3ANTHRNtr: Transport of 3-Hydroxyanthranilate | 3-Hydroxyanthranilate [extracellular] => 3-Hydroxyanthranilate [cytoplasm] | several | - | - | -
3ANTHRNtr_REV: Transport of 3-Hydroxyanthranilate (reversible) | 3-Hydroxyanthranilate [cytoplasm] => 3-Hydroxyanthranilate [extracellular] | several | - | - | -
3HMPtd: Transport of 3-Hydroxy-2-Methylpropanoate, Diffusion | 3-Hydroxy-2-Methylpropanoate [cytoplasm] => 3-Hydroxy-2-Methylpropanoate [extracellular] | several | - | - | -
3HMPtd_REV: Transport of 3-Hydroxy-2-Methylpropanoate, Diffusion (reversible) | 3-Hydroxy-2-Methylpropanoate [extracellular] => 3-Hydroxy-2-Methylpropanoate [cytoplasm] | several | - | - | -
3HPPNOHGLUCte: Transport of 3- (3-Hydroxy-Phenyl)Propionate Hydroxy Derivative Glucuronide into Urine | 3-(3-Hydroxy-Phenyl)Propionate Hydroxy Derivative Glucuronide [cytoplasm] => 3-(3-Hydroxy-Phenyl)Propionate Hydroxy Derivative Glucuronide [extracellular] | several | - | - | -
3HPPNOHGLUCte_REV: Transport of 3- (3-Hydroxy-Phenyl)Propionate Hydroxy Derivative Glucuronide into Urine (reversible) | 3-(3-Hydroxy-Phenyl)Propionate Hydroxy Derivative Glucuronide [extracellular] => 3-(3-Hydroxy-Phenyl)Propionate Hydroxy Derivative Glucuronide [cytoplasm] | several | - | - | -
3HPPt: Transpot of 3-Hydroxypropionate | 3-Hydroxypropionate [cytoplasm] => 3-Hydroxypropionate [extracellular] | several | - | - | -
3HPPt_REV: Transpot of 3-Hydroxypropionate (reversible) | 3-Hydroxypropionate [extracellular] => 3-Hydroxypropionate [cytoplasm] | several | - | - | -
3ITYR_Lte: Transport of 3-Iodo-L-Tyrosine | 3-Iodo-L-Tyrosine [cytoplasm] + Sodium [extracellular] => 3-Iodo-L-Tyrosine [extracellular] + Sodium [cytoplasm] | several | - | - | -
3ITYR_Lte_REV: Transport of 3-Iodo-L-Tyrosine (reversible) | 3-Iodo-L-Tyrosine [extracellular] + Sodium [cytoplasm] => 3-Iodo-L-Tyrosine [cytoplasm] + Sodium [extracellular] | several | - | - | -
3MLDAt: 3MLDA extracellular transport via diffusion | 3-Methylimidazoleacetic Acid [cytoplasm] => 3-Methylimidazoleacetic Acid [extracellular] | several | - | - | -
3MLDAt_REV: 3MLDA extracellular transport via diffusion (reversible) | 3-Methylimidazoleacetic Acid [extracellular] => 3-Methylimidazoleacetic Acid [cytoplasm] | several | - | - | -
3MOBte: Transport of 3-methyl-2-oxobutanoate | 3-Methyl-2-Oxobutanoate [extracellular] => 3-Methyl-2-Oxobutanoate [cytoplasm] | several | - | - | -
3MOBte_REV: Transport of 3-methyl-2-oxobutanoate (reversible) | 3-Methyl-2-Oxobutanoate [cytoplasm] => 3-Methyl-2-Oxobutanoate [extracellular] | several | - | - | -
3MOPt: 3mop reversible trasport | 3-Methyl-2-Oxopentanoate [extracellular] => 3-Methyl-2-Oxopentanoate [cytoplasm] | several | - | - | -
3MOPt_REV: 3mop reversible trasport (reversible) | 3-Methyl-2-Oxopentanoate [cytoplasm] => 3-Methyl-2-Oxopentanoate [extracellular] | several | - | - | -
3MOXTYRESSte: 3-Methoxytyramine secretion via secretory vesicle (ATP driven) | 3 3-Methoxytyramine [cytoplasm] + 2 ATP [cytoplasm] + 2 H2O [cytoplasm] => 3 3-Methoxytyramine [extracellular] + 2 ADP [cytoplasm] + 2 H+ [cytoplasm] + 2 Orthophosphate [cytoplasm] | several | - | - | -
3MOXTYRt_REV: Transport of 3-Methoxytyramine, Diffusion (reversible) | 3-Methoxytyramine [extracellular] => 3-Methoxytyramine [cytoplasm] | several | - | - | -
3MOXTYRt: Transport of 3-Methoxytyramine, Diffusion | 3-Methoxytyramine [cytoplasm] => 3-Methoxytyramine [extracellular] | several | - | - | -
3PGtr: Transport of 3-Phospho-D-Glycerate | 3-Phospho-D-Glycerate [extracellular] => 3-Phospho-D-Glycerate [cytoplasm] | several | - | - | -
3PGtr_REV: Transport of 3-Phospho-D-Glycerate (reversible) | 3-Phospho-D-Glycerate [cytoplasm] => 3-Phospho-D-Glycerate [extracellular] | several | - | - | -
3UIBtd: Transport of 3-Ureidoisobutyrate, Diffusion | 3-Ureidoisobutyrate [cytoplasm] => 3-Ureidoisobutyrate [extracellular] | several | - | - | -
3UIBtd_REV: Transport of 3-Ureidoisobutyrate, Diffusion (reversible) | 3-Ureidoisobutyrate [extracellular] => 3-Ureidoisobutyrate [cytoplasm] | several | - | - | -
4AABUTNt: Diffusion of 4-Acetamidobutanoate | 4-Acetamidobutanoate [extracellular] => 4-Acetamidobutanoate [cytoplasm] | several | - | - | -
4AABUTNt_REV: Diffusion of 4-Acetamidobutanoate (reversible) | 4-Acetamidobutanoate [cytoplasm] => 4-Acetamidobutanoate [extracellular] | several | - | - | -
4HDEBRISOQUINEte: Xenobiotic transport | 4-Hydroxy Debrisoquine [extracellular] => 4-Hydroxy Debrisoquine [cytoplasm] | several | - | - | -
4HDEBRISOQUINEte_REV: Xenobiotic transport (reversible) | 4-Hydroxy Debrisoquine [cytoplasm] => 4-Hydroxy Debrisoquine [extracellular] | several | - | - | -
4MOPte: Transport of 4-methyl-2-oxopentanoate | 4-Methyl-2-Oxopentanoate [extracellular] => 4-Methyl-2-Oxopentanoate [cytoplasm] | several | - | - | -
4MOPte_REV: Transport of 4-methyl-2-oxopentanoate (reversible) | 4-Methyl-2-Oxopentanoate [cytoplasm] => 4-Methyl-2-Oxopentanoate [extracellular] | several | - | - | -
4MPTNLte: 4-methylpentanal transport | 4-Methylpentanal [cytoplasm] => 4-Methylpentanal [extracellular] | several | - | - | -
4MPTNLte_REV: 4-methylpentanal transport (reversible) | 4-Methylpentanal [extracellular] => 4-Methylpentanal [cytoplasm] | several | - | - | -
4MTOLBUTAMIDEte: Xenobiotic transport | 4-Hydroxy Tolbutamide [extracellular] => 4-Hydroxy Tolbutamide [cytoplasm] | several | - | - | -
4MTOLBUTAMIDEte_REV: Xenobiotic transport (reversible) | 4-Hydroxy Tolbutamide [cytoplasm] => 4-Hydroxy Tolbutamide [extracellular] | several | - | - | -
4NPHSFte: Xenobiotic transport | 4-Nitrophenyl Sulfate [extracellular] => 4-Nitrophenyl Sulfate [cytoplasm] | several | - | - | -
4NPHSFte_REV: Xenobiotic transport (reversible) | 4-Nitrophenyl Sulfate [cytoplasm] => 4-Nitrophenyl Sulfate [extracellular] | several | - | - | -
4NPHte: Xenobiotic transport | 4-Nitrophenolate [extracellular] => 4-Nitrophenolate [cytoplasm] | several | - | - | -
4NPHte_REV: Xenobiotic transport (reversible) | 4-Nitrophenolate [cytoplasm] => 4-Nitrophenolate [extracellular] | several | - | - | -
4TMEABUTNt1: Transport of 4- (Trimethylammonio)Butanoate, Sodium Symport | 4-(Trimethylammonio)Butanoate [cytoplasm] + Sodium [cytoplasm] => 4-(Trimethylammonio)Butanoate [extracellular] + Sodium [extracellular] | several | - | - | -
4TMEABUTNt1_REV: Transport of 4- (Trimethylammonio)Butanoate, Sodium Symport (reversible) | 4-(Trimethylammonio)Butanoate [extracellular] + Sodium [extracellular] => 4-(Trimethylammonio)Butanoate [cytoplasm] + Sodium [cytoplasm] | several | - | - | -
4TMEABUTNt2: Transport of 4- (Trimethylammonio)Butanoate, Proton Symport | 4-(Trimethylammonio)Butanoate [cytoplasm] + H+ [cytoplasm] => 4-(Trimethylammonio)Butanoate [extracellular] + H+ [extracellular] | several | - | - | -
4TMEABUTNt2_REV: Transport of 4- (Trimethylammonio)Butanoate, Proton Symport (reversible) | 4-(Trimethylammonio)Butanoate [extracellular] + H+ [extracellular] => 4-(Trimethylammonio)Butanoate [cytoplasm] + H+ [cytoplasm] | several | - | - | -
56DTHMt: Transport of 5, 6-Dihydrothymine, Sodium Symport | 5,6-Dihydrothymine [cytoplasm] + Sodium [cytoplasm] => 5,6-Dihydrothymine [extracellular] + Sodium [extracellular] | several | - | - | -
56DTHMt_REV: Transport of 5, 6-Dihydrothymine, Sodium Symport (reversible) | 5,6-Dihydrothymine [extracellular] + Sodium [extracellular] => 5,6-Dihydrothymine [cytoplasm] + Sodium [cytoplasm] | several | - | - | -
56DTHMtd: Transport of 5, 6-Dihydrothymine, Diffusion | 5,6-Dihydrothymine [cytoplasm] => 5,6-Dihydrothymine [extracellular] | several | - | - | -
56DTHMtd_REV: Transport of 5, 6-Dihydrothymine, Diffusion (reversible) | 5,6-Dihydrothymine [extracellular] => 5,6-Dihydrothymine [cytoplasm] | several | - | - | -
56DURAt: Transport of 5, 6-Dihydrouracil, Sodium Symport | 5,6-Dihydrouracil [cytoplasm] + Sodium [cytoplasm] => 5,6-Dihydrouracil [extracellular] + Sodium [extracellular] | several | - | - | -
56DURAt_REV: Transport of 5, 6-Dihydrouracil, Sodium Symport (reversible) | 5,6-Dihydrouracil [extracellular] + Sodium [extracellular] => 5,6-Dihydrouracil [cytoplasm] + Sodium [cytoplasm] | several | - | - | -
56DURAtd: Transport of 5, 6-Dihydrouracil, Diffusion | 5,6-Dihydrouracil [cytoplasm] => 5,6-Dihydrouracil [extracellular] | several | - | - | -
56DURAtd_REV: Transport of 5, 6-Dihydrouracil, Diffusion (reversible) | 5,6-Dihydrouracil [extracellular] => 5,6-Dihydrouracil [cytoplasm] | several | - | - | -
5A2OPNTNte: Transport of 5-Amino-2-Oxopentanoic Acid, Extracellular | 5-Amino-2-Oxopentanoic Acid [cytoplasm] => 5-Amino-2-Oxopentanoic Acid [extracellular] | several | - | - | -
5A2OPNTNte_REV: Transport of 5-Amino-2-Oxopentanoic Acid, Extracellular (reversible) | 5-Amino-2-Oxopentanoic Acid [extracellular] => 5-Amino-2-Oxopentanoic Acid [cytoplasm] | several | - | - | -
5ADTSTSTERONESte: Sulfonated testosterone transport | 5Alpha-Dihydrotestosterone Sulfate [cytoplasm] => 5Alpha-Dihydrotestosterone Sulfate [extracellular] | several | - | - | -
5ADTSTSTERONESte_REV: Sulfonated testosterone transport (reversible) | 5Alpha-Dihydrotestosterone Sulfate [extracellular] => 5Alpha-Dihydrotestosterone Sulfate [cytoplasm] | several | - | - | -
5ADTSTSTERONEte: 5 alpha dihydrotesterone transport | 17Beta-Hydroxy-5Alpha-Androstan-3-One [extracellular] => 17Beta-Hydroxy-5Alpha-Androstan-3-One [cytoplasm] | several | - | - | -
5ADTSTSTERONEte_REV: 5 alpha dihydrotesterone transport (reversible) | 17Beta-Hydroxy-5Alpha-Androstan-3-One [cytoplasm] => 17Beta-Hydroxy-5Alpha-Androstan-3-One [extracellular] | several | - | - | -
5AOPt: Transport of 5-Amino-4-Oxopentanoate, Proton Symport | 5-Amino-4-Oxopentanoate [cytoplasm] + 2 H+ [cytoplasm] => 5-Amino-4-Oxopentanoate [extracellular] + 2 H+ [extracellular] | several | - | - | -
5AOPt2: 5 Aminolevulinate transport in via proton symport | 5-Amino-4-Oxopentanoate [extracellular] + H+ [extracellular] => 5-Amino-4-Oxopentanoate [cytoplasm] + H+ [cytoplasm] | several | - | - | -
5AOPt_REV: Transport of 5-Amino-4-Oxopentanoate, Proton Symport (reversible) | 5-Amino-4-Oxopentanoate [extracellular] + 2 H+ [extracellular] => 5-Amino-4-Oxopentanoate [cytoplasm] + 2 H+ [cytoplasm] | several | - | - | -
5CYSDOPAt: Transport of 5-S-Cysteinyldopamine | 5-S-Cysteinyldopamine [cytoplasm] => 5-S-Cysteinyldopamine [extracellular] | several | - | - | -
5CYSDOPAt_REV: Transport of 5-S-Cysteinyldopamine (reversible) | 5-S-Cysteinyldopamine [extracellular] => 5-S-Cysteinyldopamine [cytoplasm] | several | - | - | -
5FTHFt2_1: 5-Formyltetrahydrofolate Transport via Anion Exchange | 5-Formyltetrahydrofolate [extracellular] + H2O [cytoplasm] => 5-Formyltetrahydrofolate [cytoplasm] + H2O [extracellular] | several | - | Slc19a1 | -
5FTHFt2_1_REV: 5-Formyltetrahydrofolate Transport via Anion Exchange (reversible) | 5-Formyltetrahydrofolate [cytoplasm] + H2O [extracellular] => 5-Formyltetrahydrofolate [extracellular] + H2O [cytoplasm] | several | - | Slc19a1 | -
5G2OXPTte: Transport of 5-Guanidino-2-Oxopentanoic Acid, Extracellular | 5-Guanidino-2-Oxopentanoic Acid [cytoplasm] => 5-Guanidino-2-Oxopentanoic Acid [extracellular] | several | - | - | -
5G2OXPTte_REV: Transport of 5-Guanidino-2-Oxopentanoic Acid, Extracellular (reversible) | 5-Guanidino-2-Oxopentanoic Acid [extracellular] => 5-Guanidino-2-Oxopentanoic Acid [cytoplasm] | several | - | - | -
5HOMEPRAZOLEte: Xenobiotic transport | 5-Hydroxy Omeprazole [extracellular] => 5-Hydroxy Omeprazole [cytoplasm] | several | - | - | -
5HOMEPRAZOLEte_REV: Xenobiotic transport (reversible) | 5-Hydroxy Omeprazole [cytoplasm] => 5-Hydroxy Omeprazole [extracellular] | several | - | - | -
5HPETATP: Transport of 5(S)-HPETE, Active Transport | 5(S)-Hydroperoxyeicosatetraenoic Acid [cytoplasm] + ATP [cytoplasm] + H2O [cytoplasm] => 5(S)-Hydroperoxyeicosatetraenoic Acid [extracellular] + ADP [cytoplasm] + H+ [cytoplasm] + Orthophosphate [cytoplasm] | several | - | - | -
5HPETtd_REV: Transport of 5(S)-HPETE, Diffusion (reversible) | 5(S)-Hydroperoxyeicosatetraenoic Acid [extracellular] => 5(S)-Hydroperoxyeicosatetraenoic Acid [cytoplasm] | several | - | - | -
5HPETtd: Transport of 5(S)-HPETE, Diffusion | 5(S)-Hydroperoxyeicosatetraenoic Acid [cytoplasm] => 5(S)-Hydroperoxyeicosatetraenoic Acid [extracellular] | several | - | - | -
5MTAte: Transport of 5-S-methyl-5-thioadenosine | 5-Methylthioadenosine [extracellular] => 5-Methylthioadenosine [cytoplasm] | several | - | - | -
5MTAte_REV: Transport of 5-S-methyl-5-thioadenosine (reversible) | 5-Methylthioadenosine [cytoplasm] => 5-Methylthioadenosine [extracellular] | several | - | - | -
5OXPROt: Transport of 5-oxoprolinate | 5-Oxoprolinate [extracellular] + 2 Sodium [extracellular] => 5-Oxoprolinate [cytoplasm] + 2 Sodium [cytoplasm] | several | - | - | -
5OXPROt_REV: Transport of 5-oxoprolinate (reversible) | 5-Oxoprolinate [cytoplasm] + 2 Sodium [cytoplasm] => 5-Oxoprolinate [extracellular] + 2 Sodium [extracellular] | several | - | - | -
6HTSTSTERONEte: Hydroxylated testosterone transport | 6-Beta-Hydroxy Testosterone [cytoplasm] => 6-Beta-Hydroxy Testosterone [extracellular] | several | - | - | -
6HTSTSTERONEte_REV: Hydroxylated testosterone transport (reversible) | 6-Beta-Hydroxy Testosterone [extracellular] => 6-Beta-Hydroxy Testosterone [cytoplasm] | several | - | - | -
7DHCHSTEROLt: Transport of Cholesta-5, 7-Dien-3Beta-Ol, Active Transport | Cholesta-5,7-Dien-3Beta-Ol [cytoplasm] + ATP [cytoplasm] + H2O [cytoplasm] => Cholesta-5,7-Dien-3Beta-Ol [extracellular] + ADP [cytoplasm] + H+ [cytoplasm] + Orthophosphate [cytoplasm] | several | - | - | -
7DHCHSTEROLtd_REV: Transport of Cholesta-5, 7-Dien-3Beta-Ol, Diffusion (reversible) | Cholesta-5,7-Dien-3Beta-Ol [extracellular] => Cholesta-5,7-Dien-3Beta-Ol [cytoplasm] | several | - | - | -
7DHCHSTEROLtd: Transport of Cholesta-5, 7-Dien-3Beta-Ol, Diffusion | Cholesta-5,7-Dien-3Beta-Ol [cytoplasm] => Cholesta-5,7-Dien-3Beta-Ol [extracellular] | several | - | - | -
7KILTCHOLATP_EXP_1: Transport of 7-Ketolithocholate, Active Transport | 7-Ketolithocholate [cytoplasm] + ATP [cytoplasm] + H2O [cytoplasm] => 7-Ketolithocholate [extracellular] + ADP [cytoplasm] + H+ [cytoplasm] + Orthophosphate [cytoplasm] | several | - | Abcb11 | -
7KILTCHOLt_REV: Transport of 7-Ketolithocholate, Sodium Symport (reversible) | 7-Ketolithocholate [extracellular] + Sodium [extracellular] => 7-Ketolithocholate [cytoplasm] + Sodium [cytoplasm] | several | - | Slc10a1 | -
7KILTCHOLATP_EXP_2: Transport of 7-Ketolithocholate, Active Transport | 7-Ketolithocholate [cytoplasm] + ATP [cytoplasm] + H2O [cytoplasm] => 7-Ketolithocholate [extracellular] + ADP [cytoplasm] + H+ [cytoplasm] + Orthophosphate [cytoplasm] | several | - | Abcc3 | -
7KILTCHOLt: Transport of 7-Ketolithocholate, Sodium Symport | 7-Ketolithocholate [cytoplasm] + Sodium [cytoplasm] => 7-Ketolithocholate [extracellular] + Sodium [extracellular] | several | - | Slc10a1 | -
AACTte: Assumed Passive Diffusion into Extracellular Space | Ammonioacetone [extracellular] => Ammonioacetone [cytoplasm] | several | - | - | -
AACTte_REV: Assumed Passive Diffusion into Extracellular Space (reversible) | Ammonioacetone [cytoplasm] => Ammonioacetone [extracellular] | several | - | - | -
ABT_Dt: D-Arabitol Transport via Diffusion | D-Arabitol [extracellular] => D-Arabitol [cytoplasm] | several | - | - | -
ABT_Dt_REV: D-Arabitol Transport via Diffusion (reversible) | D-Arabitol [cytoplasm] => D-Arabitol [extracellular] | several | - | - | -
ABTpp2: D-arabinitol transport in via proton symporter | D-Arabitol [extracellular] + H+ [extracellular] => D-Arabitol [cytoplasm] + H+ [cytoplasm] | several | - | - | -
ABTpp2_REV: D-arabinitol transport in via proton symporter (reversible) | D-Arabitol [cytoplasm] + H+ [cytoplasm] => D-Arabitol [extracellular] + H+ [extracellular] | several | - | - | -
ACALDt: Acetaldehyde reversible transport | Acetaldehyde [extracellular] => Acetaldehyde [cytoplasm] | several | - | - | -
ACALDt_REV: Acetaldehyde reversible transport (reversible) | Acetaldehyde [cytoplasm] => Acetaldehyde [extracellular] | several | - | - | -
ACCOAgt: Acetyl-coa transport | Acetyl Coenzyme A [cytoplasm] => Acetyl Coenzyme A [Golgi] | several | - | Slc33a1 | -
ACCOAgt_REV: Acetyl-coa transport (reversible) | Acetyl Coenzyme A [Golgi] => Acetyl Coenzyme A [cytoplasm] | several | - | Slc33a1 | -
ACETONEt2_EXP_1: Acetone transport via proton symport | Acetone [extracellular] + H+ [extracellular] => Acetone [cytoplasm] + H+ [cytoplasm] | several | - | Slc16a1 | -
ACETONEt2_REV_EXP_1: Acetone transport via proton symport (reversible) | Acetone [cytoplasm] + H+ [cytoplasm] => Acetone [extracellular] + H+ [extracellular] | several | - | Slc16a1 | -
ACETONEt2_EXP_2: Acetone transport via proton symport | Acetone [extracellular] + H+ [extracellular] => Acetone [cytoplasm] + H+ [cytoplasm] | several | - | Slc16a3 | -
ACETONEt2_REV_EXP_2: Acetone transport via proton symport (reversible) | Acetone [cytoplasm] + H+ [cytoplasm] => Acetone [extracellular] + H+ [extracellular] | several | - | Slc16a3 | -
ACETONEt2_EXP_3: Acetone transport via proton symport | Acetone [extracellular] + H+ [extracellular] => Acetone [cytoplasm] + H+ [cytoplasm] | several | - | Slc16a7 | -
ACETONEt2_REV_EXP_3: Acetone transport via proton symport (reversible) | Acetone [cytoplasm] + H+ [cytoplasm] => Acetone [extracellular] + H+ [extracellular] | several | - | Slc16a7 | -
ACGALFUCGALACGALFUC12GAL14ACGLCGALGLUSIDEte: Blood group intracellular transport | Type Iiia Glycolipid [extracellular] => Type Iiia Glycolipid [cytoplasm] | several | - | - | -
ACGALFUCGALACGALFUC12GAL14ACGLCGALGLUSIDEte_REV: Blood group intracellular transport (reversible) | Type Iiia Glycolipid [cytoplasm] => Type Iiia Glycolipid [extracellular] | several | - | - | -
ACGALFUCGALACGALFUCGALACGLCGAL14ACGLCGALGLUSIDEte: Blood group intracellular transport | Type Iiiab [extracellular] => Type Iiiab [cytoplasm] | several | - | - | -
ACGALFUCGALACGALFUCGALACGLCGAL14ACGLCGALGLUSIDEte_REV: Blood group intracellular transport (reversible) | Type Iiiab [cytoplasm] => Type Iiiab [extracellular] | several | - | - | -
ACGLUtd: Transport of N-Acetyl-L-Glutamate, Diffusion | N-Acetyl-L-Glutamate [cytoplasm] => N-Acetyl-L-Glutamate [extracellular] | several | - | - | -
ACGLUtd_REV: Transport of N-Acetyl-L-Glutamate, Diffusion (reversible) | N-Acetyl-L-Glutamate [extracellular] => N-Acetyl-L-Glutamate [cytoplasm] | several | - | - | -
ACGLYte: Extracellular Transport of Acetyl-Glycine | Acetyl-Glycine [cytoplasm] => Acetyl-Glycine [extracellular] | several | - | - | -
ACGLYte_REV: Extracellular Transport of Acetyl-Glycine (reversible) | Acetyl-Glycine [extracellular] => Acetyl-Glycine [cytoplasm] | several | - | - | -
ACHOMte: Transport of Acetyl Homoserine, Extracellular | Acetylhomoserine [cytoplasm] => Acetylhomoserine [extracellular] | several | - | - | -
ACHOMte_REV: Transport of Acetyl Homoserine, Extracellular (reversible) | Acetylhomoserine [extracellular] => Acetylhomoserine [cytoplasm] | several | - | - | -
ACILEte: Transport of Acetyl Isoleucine, Extracellular | Acetyl Isoleucine (Chemspider Id: 9964364) [cytoplasm] => Acetyl Isoleucine (Chemspider Id: 9964364) [extracellular] | several | - | - | -
ACILEte_REV: Transport of Acetyl Isoleucine, Extracellular (reversible) | Acetyl Isoleucine (Chemspider Id: 9964364) [extracellular] => Acetyl Isoleucine (Chemspider Id: 9964364) [cytoplasm] | several | - | - | -
ACLEUte: Transport of Acetyl Leucine, Extracellular | N-Acetylleucine [cytoplasm] => N-Acetylleucine [extracellular] | several | - | - | -
ACLEUte_REV: Transport of Acetyl Leucine, Extracellular (reversible) | N-Acetylleucine [extracellular] => N-Acetylleucine [cytoplasm] | several | - | - | -
ACLYSt: Transport of Acetyl-Lysine, Extracellular | Acetyl-L-Lysine [cytoplasm] => Acetyl-L-Lysine [extracellular] | several | - | - | -
ACLYSt_REV: Transport of Acetyl-Lysine, Extracellular (reversible) | Acetyl-L-Lysine [extracellular] => Acetyl-L-Lysine [cytoplasm] | several | - | - | -
ACLYStm_REV: Intracellular Transport of Acetyl-Lysine (reversible) | Acetyl-L-Lysine [cytoplasm] => Acetyl-L-Lysine [mitochondrion] | several | - | - | -
ACLYStm: Intracellular Transport of Acetyl-Lysine | Acetyl-L-Lysine [mitochondrion] => Acetyl-L-Lysine [cytoplasm] | several | - | - | -
ACN13ACNGALGBSIDEte | Sialyl-(1,3)-Sialyl-(2,6)-Galactosylgloboside [cytoplasm] => Sialyl-(1,3)-Sialyl-(2,6)-Galactosylgloboside [extracellular] | several | - | - | -
ACN13ACNGALGBSIDEte_REV: ACN13ACNGALGBSIDEte (reversible) | Sialyl-(1,3)-Sialyl-(2,6)-Galactosylgloboside [extracellular] => Sialyl-(1,3)-Sialyl-(2,6)-Galactosylgloboside [cytoplasm] | several | - | - | -
ACN23ACNGALGBSIDEte | Salyl-(2,3)-Sialyl-(2,6)-Galactosylgloboside [cytoplasm] => Salyl-(2,3)-Sialyl-(2,6)-Galactosylgloboside [extracellular] | several | - | - | -
ACN23ACNGALGBSIDEte_REV: ACN23ACNGALGBSIDEte (reversible) | Salyl-(2,3)-Sialyl-(2,6)-Galactosylgloboside [extracellular] => Salyl-(2,3)-Sialyl-(2,6)-Galactosylgloboside [cytoplasm] | several | - | - | -
ACNACNGAL14ACGLCGALGLUSIDEte: Blood group intracellular transport | 3',8'-LD1 [extracellular] => 3',8'-LD1 [cytoplasm] | several | - | - | -
ACNACNGAL14ACGLCGALGLUSIDEte_REV: Blood group intracellular transport (reversible) | 3',8'-LD1 [cytoplasm] => 3',8'-LD1 [extracellular] | several | - | - | -
ACNACNGALGBSIDEte | Disialyl-Galactosylgloboside [cytoplasm] => Disialyl-Galactosylgloboside [extracellular] | several | - | - | -
ACNACNGALGBSIDEte_REV: ACNACNGALGBSIDEte (reversible) | Disialyl-Galactosylgloboside [extracellular] => Disialyl-Galactosylgloboside [cytoplasm] | several | - | - | -
ACNAMt2: N-acetylneuraminate proton symport | N-Acetylneuraminate [extracellular] + H+ [extracellular] => N-Acetylneuraminate [cytoplasm] + H+ [cytoplasm] | several | - | - | -
ACNAMtr: N-Acetylneuraminate Export | N-Acetylneuraminate [cytoplasm] => N-Acetylneuraminate [extracellular] | several | - | - | -
ACNGALACGLCGAL14ACGLCGALGLUSIDEte: Blood group intracellular transport | Vi3Neuac-Nlc6Cer [extracellular] => Vi3Neuac-Nlc6Cer [cytoplasm] | several | - | - | -
ACNGALACGLCGAL14ACGLCGALGLUSIDEte_REV: Blood group intracellular transport (reversible) | Vi3Neuac-Nlc6Cer [cytoplasm] => Vi3Neuac-Nlc6Cer [extracellular] | several | - | - | -
ACORNt: Diffusion of N(2)-Acetyl-L-Ornithine | N(2)-Acetyl-L-Ornithine [cytoplasm] => N(2)-Acetyl-L-Ornithine [extracellular] | several | - | - | -
ACORNt_REV: Diffusion of N(2)-Acetyl-L-Ornithine (reversible) | N(2)-Acetyl-L-Ornithine [extracellular] => N(2)-Acetyl-L-Ornithine [cytoplasm] | several | - | - | -
ACRNte: Transport of O-Acetylcarnitine | O-Acetylcarnitine [cytoplasm] + Sodium [cytoplasm] => O-Acetylcarnitine [extracellular] + Sodium [extracellular] | several | - | Slc22a5 | -
ACRNte_REV: Transport of O-Acetylcarnitine (reversible) | O-Acetylcarnitine [extracellular] + Sodium [extracellular] => O-Acetylcarnitine [cytoplasm] + Sodium [cytoplasm] | several | - | Slc22a5 | -
ACRNtr_REV: Transport of Acetyl Carnitine (reversible) | O-Acetylcarnitine [cytoplasm] => O-Acetylcarnitine [extracellular] | several | - | - | -
ACRNtr: Transport of Acetyl Carnitine | O-Acetylcarnitine [extracellular] => O-Acetylcarnitine [cytoplasm] | several | - | - | -
ACTHRte: Extracellular Transport of Acetyl-Threonine | Acetyl-Threonine [cytoplasm] => Acetyl-Threonine [extracellular] | several | - | - | -
ACTHRte_REV: Extracellular Transport of Acetyl-Threonine (reversible) | Acetyl-Threonine [extracellular] => Acetyl-Threonine [cytoplasm] | several | - | - | -
ADEt: Adenine transport via diffusion | Adenine [extracellular] => Adenine [cytoplasm] | several | - | Slc29a2 | -
ADEt_REV: Adenine transport via diffusion (reversible) | Adenine [cytoplasm] => Adenine [extracellular] | several | - | Slc29a2 | -
ADNt2_EXP_1: Adenosine transport in via proton symport | Adenosine [extracellular] + H+ [extracellular] => Adenosine [cytoplasm] + H+ [cytoplasm] | several | - | Slc28a3 | -
ADNt2_REV_EXP_1: Adenosine transport in via proton symport (reversible) | Adenosine [cytoplasm] + H+ [cytoplasm] => Adenosine [extracellular] + H+ [extracellular] | several | - | Slc28a3 | -
ADNt2_EXP_2: Adenosine transport in via proton symport | Adenosine [extracellular] + H+ [extracellular] => Adenosine [cytoplasm] + H+ [cytoplasm] | several | - | Slc29a4 | -
ADNt2_REV_EXP_2: Adenosine transport in via proton symport (reversible) | Adenosine [cytoplasm] + H+ [cytoplasm] => Adenosine [extracellular] + H+ [extracellular] | several | - | Slc29a4 | -
ADNt4_EXP_1: Adenosine transport (Na/Adn cotransport) | Adenosine [extracellular] + Sodium [extracellular] => Adenosine [cytoplasm] + Sodium [cytoplasm] | several | - | Slc28a1 | -
ADNt_REV_EXP_1: Adenosine facilated transport in cytosol (reversible) | Adenosine [cytoplasm] => Adenosine [extracellular] | several | - | Slc29a2 | -
ADNt4_EXP_2: Adenosine transport (Na/Adn cotransport) | Adenosine [extracellular] + Sodium [extracellular] => Adenosine [cytoplasm] + Sodium [cytoplasm] | several | - | Slc28a3 | -
ADNt_REV_EXP_2: Adenosine facilated transport in cytosol (reversible) | Adenosine [cytoplasm] => Adenosine [extracellular] | several | - | Slc29a1 | -
ADNt4_EXP_3: Adenosine transport (Na/Adn cotransport) | Adenosine [extracellular] + Sodium [extracellular] => Adenosine [cytoplasm] + Sodium [cytoplasm] | several | - | Slc28a2 | -
ADNt5: Adenosine transport (1:2 Na/Adn cotransport) | Adenosine [extracellular] + 2 Sodium [extracellular] => Adenosine [cytoplasm] + 2 Sodium [cytoplasm] | several | - | Slc28a3 | -
ADNt_EXP_1: Adenosine facilated transport in cytosol | Adenosine [extracellular] => Adenosine [cytoplasm] | several | - | Slc29a2 | -
ADNt_EXP_2: Adenosine facilated transport in cytosol | Adenosine [extracellular] => Adenosine [cytoplasm] | several | - | Slc29a1 | -
ADPACtd: Transport of Adipic Acid, Diffusion | Adipic Acid [cytoplasm] => Adipic Acid [extracellular] | several | - | - | -
ADPACtd_REV: Transport of Adipic Acid, Diffusion (reversible) | Adipic Acid [extracellular] => Adipic Acid [cytoplasm] | several | - | - | -
ADPOHt: Secretion of 2-Hydroxyadipic Acid | 2-Hydroxyadipic Acid [cytoplasm] => 2-Hydroxyadipic Acid [extracellular] | several | - | - | -
ADPOHt_REV: Secretion of 2-Hydroxyadipic Acid (reversible) | 2-Hydroxyadipic Acid [extracellular] => 2-Hydroxyadipic Acid [cytoplasm] | several | - | - | -
ADRNLPVESSEC_1_EXP_1: Adrenaline Secretion via Secretory Vesicle (ATP Driven) | Adrenaline [cytoplasm] + ATP [cytoplasm] + H2O [cytoplasm] => ADP [cytoplasm] + Adrenaline [extracellular] + H+ [cytoplasm] + Orthophosphate [cytoplasm] | several | - | Slc18a1 | -
ADRNLtu: Adrenaline (epinephrine) transport, uniport | Adrenaline [extracellular] => Adrenaline [cytoplasm] | several | - | - | -
ADRNLPVESSEC_1_EXP_2: Adrenaline Secretion via Secretory Vesicle (ATP Driven) | Adrenaline [cytoplasm] + ATP [cytoplasm] + H2O [cytoplasm] => ADP [cytoplasm] + Adrenaline [extracellular] + H+ [cytoplasm] + Orthophosphate [cytoplasm] | several | - | Slc18a2 | -
ADRNLtu_REV: Adrenaline (epinephrine) transport, uniport (reversible) | Adrenaline [cytoplasm] => Adrenaline [extracellular] | several | - | - | -
ADRNt: Fatty acid transport via diffusion | Adrenic Acid [extracellular] => Adrenic Acid [cytoplasm] | several | - | - | -
ADRNt_REV: Fatty acid transport via diffusion (reversible) | Adrenic Acid [cytoplasm] => Adrenic Acid [extracellular] | several | - | - | -
FATP6t_REV_EXP_1: Fatty acid electroneutral transport (reversible) | Adrenic Acid [extracellular] + Sodium [extracellular] => Adrenic Acid [cytoplasm] + Sodium [cytoplasm] | several | - | Slc27a5 | -
FATP6t_EXP_1: Fatty acid electroneutral transport | Adrenic Acid [cytoplasm] + Sodium [cytoplasm] => Adrenic Acid [extracellular] + Sodium [extracellular] | several | - | Slc27a5 | -
FATP6t_REV_EXP_2: Fatty acid electroneutral transport (reversible) | Adrenic Acid [extracellular] + Sodium [extracellular] => Adrenic Acid [cytoplasm] + Sodium [cytoplasm] | several | - | Slc27a2 | -
FATP6t_EXP_2: Fatty acid electroneutral transport | Adrenic Acid [cytoplasm] + Sodium [cytoplasm] => Adrenic Acid [extracellular] + Sodium [extracellular] | several | - | Slc27a2 | -
HMR_0415: HMR 0415 | Adrenic Acid [cytoplasm] + ATP [cytoplasm] + H2O [cytoplasm] => ADP [cytoplasm] + Adrenic Acid [extracellular] + H+ [cytoplasm] + Orthophosphate [cytoplasm] | several | - | Abca1 | -
AFLATOXINte: Xenobiotic transport | Aflatoxin B1 [extracellular] => Aflatoxin B1 [cytoplasm] | several | - | - | -
AFLATOXINte_REV: Xenobiotic transport (reversible) | Aflatoxin B1 [cytoplasm] => Aflatoxin B1 [extracellular] | several | - | - | -
AGRMte: Transport of Agmatinium into Extracellular Space | Agmatine [cytoplasm] => Agmatine [extracellular] | several | - | Slc22a2 | -
AGRMte_REV: Transport of Agmatinium into Extracellular Space (reversible) | Agmatine [extracellular] => Agmatine [cytoplasm] | several | - | Slc22a2 | -
AHANDROSTANte: Transport of 3Alpha-Hydroxy-5Beta-Androstan-17-One, Extracellular | 3Alpha-Hydroxy-5Beta-Androstan-17-One [cytoplasm] + ATP [cytoplasm] + H2O [cytoplasm] => ADP [cytoplasm] + 3Alpha-Hydroxy-5Beta-Androstan-17-One [extracellular] + H+ [cytoplasm] + Orthophosphate [cytoplasm] | several | - | Abcb1b | -
HMR_9178_REV: HMR 9178 (reversible) | 3Alpha-Hydroxy-5Beta-Androstan-17-One [extracellular] => 3Alpha-Hydroxy-5Beta-Androstan-17-One [cytoplasm] | several | - | - | -
HMR_9178: HMR 9178 | 3Alpha-Hydroxy-5Beta-Androstan-17-One [cytoplasm] => 3Alpha-Hydroxy-5Beta-Androstan-17-One [extracellular] | several | - | - | -
AICARte: Transport of 5-amino-1-(5-phospho-D-ribosyl)imidazole-4-carboxamide(2-) | 5-Amino-1-(5-Phospho-D-Ribosyl)Imidazole-4-Carboxamide [extracellular] => 5-Amino-1-(5-Phospho-D-Ribosyl)Imidazole-4-Carboxamide [cytoplasm] | several | - | - | -
AICARte_REV: Transport of 5-amino-1-(5-phospho-D-ribosyl)imidazole-4-carboxamide(2-) (reversible) | 5-Amino-1-(5-Phospho-D-Ribosyl)Imidazole-4-Carboxamide [cytoplasm] => 5-Amino-1-(5-Phospho-D-Ribosyl)Imidazole-4-Carboxamide [extracellular] | several | - | - | -
AK2LGCHOLABCt_EXP_1: 1-Alkyl 2-Acylglycerol 3-Phosphocholine Transport | 1-Alkyl 2-Lysoglycerol 3-Phosphocholine [cytoplasm] + ATP [cytoplasm] + H2O [cytoplasm] => ADP [cytoplasm] + 1-Alkyl 2-Lysoglycerol 3-Phosphocholine [extracellular] + H+ [cytoplasm] + Orthophosphate [cytoplasm] | several | - | Abcb4 | -
AK2LGCHOLt: 1-Alkyl 2-Acylglycerol 3-Phosphocholine Transport, Vescicular | 1-Alkyl 2-Lysoglycerol 3-Phosphocholine [extracellular] => 1-Alkyl 2-Lysoglycerol 3-Phosphocholine [cytoplasm] | several | - | - | -
AK2LGCHOLABCt_EXP_2: 1-Alkyl 2-Acylglycerol 3-Phosphocholine Transport | 1-Alkyl 2-Lysoglycerol 3-Phosphocholine [cytoplasm] + ATP [cytoplasm] + H2O [cytoplasm] => ADP [cytoplasm] + 1-Alkyl 2-Lysoglycerol 3-Phosphocholine [extracellular] + H+ [cytoplasm] + Orthophosphate [cytoplasm] | several | - | Abca1 | -
AK2LGCHOLABCt_EXP_3: 1-Alkyl 2-Acylglycerol 3-Phosphocholine Transport | 1-Alkyl 2-Lysoglycerol 3-Phosphocholine [cytoplasm] + ATP [cytoplasm] + H2O [cytoplasm] => ADP [cytoplasm] + 1-Alkyl 2-Lysoglycerol 3-Phosphocholine [extracellular] + H+ [cytoplasm] + Orthophosphate [cytoplasm] | several | - | Atp8b1 | -
AK2LGCHOLABCt_EXP_4: 1-Alkyl 2-Acylglycerol 3-Phosphocholine Transport | 1-Alkyl 2-Lysoglycerol 3-Phosphocholine [cytoplasm] + ATP [cytoplasm] + H2O [cytoplasm] => ADP [cytoplasm] + 1-Alkyl 2-Lysoglycerol 3-Phosphocholine [extracellular] + H+ [cytoplasm] + Orthophosphate [cytoplasm] | several | - | Atp8b2 | -
AK2LGCHOLABCt_EXP_5: 1-Alkyl 2-Acylglycerol 3-Phosphocholine Transport | 1-Alkyl 2-Lysoglycerol 3-Phosphocholine [cytoplasm] + ATP [cytoplasm] + H2O [cytoplasm] => ADP [cytoplasm] + 1-Alkyl 2-Lysoglycerol 3-Phosphocholine [extracellular] + H+ [cytoplasm] + Orthophosphate [cytoplasm] | several | - | Atp10a | -
ALAARGCYSt_EXP_1: Transport of AlaArgCys, Extracellular | Alanyl-Arginyl-Cysteine [extracellular] + H+ [extracellular] => Alanyl-Arginyl-Cysteine [cytoplasm] + H+ [cytoplasm] | several | - | Slc15a1 | -
ALAARGCYSt_REV_EXP_1: Transport of AlaArgCys, Extracellular (reversible) | Alanyl-Arginyl-Cysteine [cytoplasm] + H+ [cytoplasm] => Alanyl-Arginyl-Cysteine [extracellular] + H+ [extracellular] | several | - | Slc15a1 | -
ALAARGCYSt_EXP_2: Transport of AlaArgCys, Extracellular | Alanyl-Arginyl-Cysteine [extracellular] + H+ [extracellular] => Alanyl-Arginyl-Cysteine [cytoplasm] + H+ [cytoplasm] | several | - | Slc15a2 | -
ALAARGCYSt_REV_EXP_2: Transport of AlaArgCys, Extracellular (reversible) | Alanyl-Arginyl-Cysteine [cytoplasm] + H+ [cytoplasm] => Alanyl-Arginyl-Cysteine [extracellular] + H+ [extracellular] | several | - | Slc15a2 | -
ALAARGGLYt_EXP_1: Transport of AlaArgGly, Extracellular | Alanyl-Arginyl-Glycine [extracellular] + H+ [extracellular] => Alanyl-Arginyl-Glycine [cytoplasm] + H+ [cytoplasm] | several | - | Slc15a1 | -
ALAARGGLYt_REV_EXP_1: Transport of AlaArgGly, Extracellular (reversible) | Alanyl-Arginyl-Glycine [cytoplasm] + H+ [cytoplasm] => Alanyl-Arginyl-Glycine [extracellular] + H+ [extracellular] | several | - | Slc15a1 | -
ALAARGGLYt_EXP_2: Transport of AlaArgGly, Extracellular | Alanyl-Arginyl-Glycine [extracellular] + H+ [extracellular] => Alanyl-Arginyl-Glycine [cytoplasm] + H+ [cytoplasm] | several | - | Slc15a2 | -
ALAARGGLYt_REV_EXP_2: Transport of AlaArgGly, Extracellular (reversible) | Alanyl-Arginyl-Glycine [cytoplasm] + H+ [cytoplasm] => Alanyl-Arginyl-Glycine [extracellular] + H+ [extracellular] | several | - | Slc15a2 | -
ALAASNLEUt_EXP_1: Transport of AlaAsnLeu, Extracellular | Alanyl-Asparaginyl-Leucine [extracellular] + H+ [extracellular] => Alanyl-Asparaginyl-Leucine [cytoplasm] + H+ [cytoplasm] | several | - | Slc15a1 | -
ALAASNLEUt_REV_EXP_1: Transport of AlaAsnLeu, Extracellular (reversible) | Alanyl-Asparaginyl-Leucine [cytoplasm] + H+ [cytoplasm] => Alanyl-Asparaginyl-Leucine [extracellular] + H+ [extracellular] | several | - | Slc15a1 | -
ALAASNLEUt_EXP_2: Transport of AlaAsnLeu, Extracellular | Alanyl-Asparaginyl-Leucine [extracellular] + H+ [extracellular] => Alanyl-Asparaginyl-Leucine [cytoplasm] + H+ [cytoplasm] | several | - | Slc15a2 | -
ALAASNLEUt_REV_EXP_2: Transport of AlaAsnLeu, Extracellular (reversible) | Alanyl-Asparaginyl-Leucine [cytoplasm] + H+ [cytoplasm] => Alanyl-Asparaginyl-Leucine [extracellular] + H+ [extracellular] | several | - | Slc15a2 | -
ALAGLYLYSt_EXP_1: Transport of AlaGlyLys, Extracellular | Alanyl-Glycyl-Lysine [extracellular] + H+ [extracellular] => Alanyl-Glycyl-Lysine [cytoplasm] + H+ [cytoplasm] | several | - | Slc15a1 | -
ALAGLYLYSt_REV_EXP_1: Transport of AlaGlyLys, Extracellular (reversible) | Alanyl-Glycyl-Lysine [cytoplasm] + H+ [cytoplasm] => Alanyl-Glycyl-Lysine [extracellular] + H+ [extracellular] | several | - | Slc15a1 | -
ALAGLYLYSt_EXP_2: Transport of AlaGlyLys, Extracellular | Alanyl-Glycyl-Lysine [extracellular] + H+ [extracellular] => Alanyl-Glycyl-Lysine [cytoplasm] + H+ [cytoplasm] | several | - | Slc15a2 | -
ALAGLYLYSt_REV_EXP_2: Transport of AlaGlyLys, Extracellular (reversible) | Alanyl-Glycyl-Lysine [cytoplasm] + H+ [cytoplasm] => Alanyl-Glycyl-Lysine [extracellular] + H+ [extracellular] | several | - | Slc15a2 | -
ALAHISALAt_EXP_1: Transport of AlaHisAla, Extracellular | Alanyl-Histidyl-Alanine [extracellular] + H+ [extracellular] => Alanyl-Histidyl-Alanine [cytoplasm] + H+ [cytoplasm] | several | - | Slc15a1 | -
ALAHISALAt_REV_EXP_1: Transport of AlaHisAla, Extracellular (reversible) | Alanyl-Histidyl-Alanine [cytoplasm] + H+ [cytoplasm] => Alanyl-Histidyl-Alanine [extracellular] + H+ [extracellular] | several | - | Slc15a1 | -
ALAHISALAt_EXP_2: Transport of AlaHisAla, Extracellular | Alanyl-Histidyl-Alanine [extracellular] + H+ [extracellular] => Alanyl-Histidyl-Alanine [cytoplasm] + H+ [cytoplasm] | several | - | Slc15a2 | -
ALAHISALAt_REV_EXP_2: Transport of AlaHisAla, Extracellular (reversible) | Alanyl-Histidyl-Alanine [cytoplasm] + H+ [cytoplasm] => Alanyl-Histidyl-Alanine [extracellular] + H+ [extracellular] | several | - | Slc15a2 | -
ALALYSTHRt_EXP_1: Transport of AlaLysThr, Extracellular | Alanyl-Lysine-Threonine [extracellular] + H+ [extracellular] => Alanyl-Lysine-Threonine [cytoplasm] + H+ [cytoplasm] | several | - | Slc15a1 | -